Purine synthesis in Acinetobacter baumannii NIPH 190
Subsystem of AGORA2 Acinetobacter baumannii NIPH 190, a genome-scale metabolic model of Acinetobacter baumannii NIPH 190, version 2.01. It holds 12 reactions and 10 genes.

1. adenylsuccinate lyase (ADSL1r), EC 4.3.2.2
   N6-(1,2-Dicarboxyethyl)-AMP <-> AMP + Fumarate  (cytosol)
   Genes: F962_RS10550
   Rhea 16856; KEGG R01083; MetaNetX MNXR95493

2. adenylosuccinate lyase (ADSL2r), EC 4.3.2.2
   (S)-2-[5-Amino-1-(5-phospho-D-ribosyl)imidazole-4-carboxamido]succinate <-> 5-Amino-1-(5-Phospho-D-ribosyl)imidazole-4-carboxamide + Fumarate  (cytosol)
   Genes: F962_RS10550
   MetaNetX MNXR95494

3. Phosphoribosylaminoimidazolecarboxamide Formyltransferase (AICART), EC 2.1.2.3
   10-Formyltetrahydrofolate + 5-Amino-1-(5-Phospho-D-ribosyl)imidazole-4-carboxamide <-> 5-Formamido-1-(5-phospho-D-ribosyl)imidazole-4-carboxamide + 5,6,7,8-Tetrahydrofolate  (cytosol)
   Genes: 1217640.3.1365_12.peg
   Rhea 22195; KEGG R04560; MetaNetX MNXR95639

4. IMP Cyclohydrolase (IMPC), EC 2.1.2.3, 3.5.4.10
   Water + IMP <-> 5-Formamido-1-(5-phospho-D-ribosyl)imidazole-4-carboxamide  (cytosol)
   Genes: 1217640.3.1365_12.peg
   Rhea 18448; KEGG R01127; MetaNetX MNXR100783

5. Glutamine Phosphoribosyldiphosphate Amidotransferase (GLUPRT), EC 2.4.2.14
   L-glutamine + Water + 5-Phospho-alpha-D-ribose 1-diphosphate -> L-glutamate + Diphosphate + 5-Phospho-beta-D-ribosylamine  (cytosol)
   Genes: 1217640.3.1292.peg
   Rhea 14908; KEGG R01072; MetaNetX MNXR100287

6. phosphoribosylglycinamide synthetase (PRAGS), EC 6.3.4.13
   ATP + Glycine + 5-Phospho-beta-D-ribosylamine -> ADP + N1-(5-Phospho-D-ribosyl)glycinamide + proton + hydrogenphosphate  (cytosol)
   Genes: 1217640.3.1364.peg
   MetaNetX MNXR69784

7. phosphoribosylglycinamide formyltransferase, irreversible (GARFTi), EC 2.1.2.2
   10-Formyltetrahydrofolate + N1-(5-Phospho-D-ribosyl)glycinamide -> N2-Formyl-N1-(5-phospho-D-ribosyl)glycinamide + proton + 5,6,7,8-Tetrahydrofolate  (cytosol)
   Genes: 1217640.3.856_3.peg
   MetaNetX MNXR2551

8. Phosphoribosylformylglycinamidine Synthase (PRFGS), EC 6.3.5.3
   ATP + N2-Formyl-N1-(5-phospho-D-ribosyl)glycinamide + L-glutamine + Water -> ADP + 2-(Formamido)-N1-(5-phospho-D-ribosyl)acetamidine + L-glutamate + proton + hydrogenphosphate  (cytosol)
   Genes: 1217640.3.882_5_6.peg or 1217640.3.882_5_6.peg
   MetaNetX MNXR103165

9. phosphoribosylaminoimidazole synthase (PRAIS), EC 6.3.3.1
   ATP + 2-(Formamido)-N1-(5-phospho-D-ribosyl)acetamidine -> ADP + 5-amino-1-(5-phospho-D-ribosyl)imidazole + 2 proton + hydrogenphosphate  (cytosol)
   Genes: 1217640.3.857_8.peg
   MetaNetX MNXR103157

10. Phosphoribosylaminoimidazole carboxylase (AIRC4), EC 4.1.1.21
   5-amino-1-(5-phospho-D-ribosyl)imidazole + ATP + Bicarbonate -> 5-amino-1-(5-phospho-D-ribosyl)imidazole-4-carboxylate + ADP + proton + hydrogenphosphate  (cytosol)
   Genes: 1217640.3.3616_9.peg
   MetaNetX MNXR79878

11. phosphoribosylaminoimidazolesuccinocarboxamide synthase (PRASCSi), EC 6.3.2.6
   5-amino-1-(5-phospho-D-ribosyl)imidazole-4-carboxylate + L-aspartate + ATP -> (S)-2-[5-Amino-1-(5-phospho-D-ribosyl)imidazole-4-carboxamido]succinate + ADP + proton + hydrogenphosphate  (cytosol)
   Genes: 1217640.3.60_10.peg
   MetaNetX MNXR103158

12. GAR transformylase-T (GART), EC 2.1.2.-
   ATP + Formate + N1-(5-Phospho-D-ribosyl)glycinamide -> ADP + N2-Formyl-N1-(5-phospho-D-ribosyl)glycinamide + proton + hydrogenphosphate  (cytosol)
   Genes: F962_RS15935
   MetaNetX MNXR2552